Generic genome-scale metabolic model of Homo sapiens (WalhoutLab/eFPA): Lysine metabolism
Organism: Homo sapiens
42 reactions and 54 genes.

- 2-oxoadipate + CoA + NAD+ -> CO2 + glutaryl-CoA + NADH in the mitochondria. HMR_4239 (EC 1.2.4.2), encoded by DLD and OGDH and DLST. PMID 10676873.
- FAD + glutaryl-CoA -> FADH2 + Trans-Delta-2-Glutaryl Coenzyme A in the mitochondria. Acyl Coenzyme A Dehydrogenase for Glutaryl Coenzyme A, Forming Trans-Delta-2-Glutaryl Coenzyme A, no gene assigned. PMID 16573641, 18348873, 16111821.
- H2O + Trans-Delta-2-Glutaryl Coenzyme A -> 3-Hydroxy-Glutaryl Coenzyme A in the mitochondria. Acyl Coenzyme A Dehydrogenase for Glutaryl Coenzyme A, Forming 3-Hydroxy-Glutaryl Coenzyme A, no gene assigned. PMID 16573641, 18348873, 16111821.
- H2O + 3-Hydroxy-Glutaryl Coenzyme A -> CoA + H+ + 3-Hydroxy-Glutarate in the mitochondria. Formation of 3-Hydroxy-Glutarate, no gene assigned. PMID 16573641, 18348873, 16111821.
- FAD + glutaryl-CoA -> FADH2 + Glutaconyl Coenzyme A in the mitochondria. Formation of Glutaconyl Coenzyme A, no gene assigned. PMID 16573641, 18348873, 16111821, 15922108.
- H2O + Glutaconyl Coenzyme A -> CoA + H+ + Glutaconate in the mitochondria. Formation of Glutaconic Acid, no gene assigned. PMID 16573641, 18348873, 16111821, 15922108.
- 2-oxoadipate + glutamate <-> AKG + L-2-aminoadipate in the cytosol. HMR_4596 (EC 2.6.1.39), encoded by AADAT. PMID 8087205.
- AKG + N6,N6,N6-trimethyl-L-lysine + O2 -> 3-hydroxy-N6,N6,N6-trimethyl-L-lysine + CO2 + succinate in the cytosol. HMR_6979 (EC 1.14.11.8), encoded by TMLHE.
- 3-hydroxy-N6,N6,N6-trimethyl-L-lysine + H+ -> 4-trimethylammoniobutanal + glycine in the cytosol. HMR_6980 (EC 2.1.2.1), encoded by SHMT2.
- 4-trimethylammoniobutanal + H2O + NAD+ -> gamma-butyrobetaine + 2 H+ + NADH in the cytosol. HMR_6981 (EC 1.2.1.47), encoded by ALDH9A1.
- AKG + gamma-butyrobetaine + O2 -> CO2 + L-carnitine + succinate in the cytosol. HMR_6982 (EC 1.4.11.1), encoded by BBOX1.
- [protein]-L-lysine + AKG + O2 -> CO2 + procollagen-5-hydroxy-L-lysine + succinate in the cytosol. HMR_6983 (EC 1.14.11.4), encoded by PLOD1 or PLOD3 or PLOD2 or CERCAM.
- procollagen-5-hydroxy-L-lysine + UDP-galactose -> 5-(D-galactosyloxy)-L-lysine-procollagen + H+ + UDP in the cytosol. HMR_6984 (EC 2.4.1.50), encoded by PLOD3 or COLGALT1 or COLGALT2.
- 5-(D-galactosyloxy)-L-lysine-procollagen + UDP-glucose -> 1,2-D-glucosyl-5-D-(galactosyloxy)-L-lysine-procollagen + H+ + UDP in the cytosol. HMR_6985 (EC 2.4.1.66), encoded by PLOD3.
- 2-oxoadipate + H+ + lipoamide -> CO2 + S-glutaryldihydrolipoamide in the mitochondria. HMR_4599 (EC 1.2.4.2), encoded by OGDH or DHTKD1 or OGDHL. PMID 10676873.
- CoA + S-glutaryldihydrolipoamide -> dihydrolipoamide + glutaryl-CoA in the mitochondria. HMR_6415 (EC 2.3.1.61), encoded by DLST. PMID 9620315.
- 1-piperideine-6-carboxylate + H+ + H2O <-> 2-aminoadipate 6-semialdehyde in the cytosol. HMR_4740 (EC 1.14.17.1), encoded by MOXD1 or DBH. PMID 3443096, 7759508, 9763470.
- 2-aminoadipate 6-semialdehyde + H2O + NAD+ -> 2 H+ + L-2-aminoadipate + NADH in the cytosol. HMR_4737 (EC 1.2.1.31), encoded by ALDH7A1. PMID 2160277.
- H2O + lysine + O2 -> 6-amino-2-oxohexanoate + H+ + H2O2 + NH3 in the peroxisome. HMR_8017, no gene assigned.
- 6-amino-2-oxohexanoate -> delta1-piperideine-2-carboxylate + H2O in the peroxisome. HMR_8018, no gene assigned.
- delta1-piperideine-2-carboxylate + H+ + NADH -> L-pipecolate + NAD+ in the peroxisome. HMR_8019, no gene assigned.
- L-pipecolate + O2 -> 1-piperideine-6-carboxylate + H+ + H2O2 in the peroxisome. HMR_8021 (EC 1.5.3.1, 1.5.3.7), encoded by PIPOX.
- [protein]-L-lysine + SAM -> H+ + histone-N6-methyl-L-lysine + SAH in the nucleus. HMR_8025 (EC 2.1.1.43), encoded by (KMT2C and KMT2B) or (KMT2C and KMT2D) or KMT2E or SETD1A or SUV39H1 or DOT1L or EZH2 or EZH1 or NSD2 or KMT5B or ASH1L or KMT2A or KMT5C or SETDB2 or SETD1B or SETDB1 or ENSG00000145391 or NSD3 or SUV39H2 or NSD1 or SETMAR or EHMT1 or SETD2 or KMT5A or EHMT2.
- H+ + histone-N6-methyl-L-lysine + SAH <-> histone-L-lysine + SAM in the nucleus. HMR_4241 (EC 2.1.1.43), encoded by (KMT2C and KMT2B) or (KMT2C and KMT2D) or KMT2E or SETD1A or SUV39H1 or DOT1L or EZH2 or EZH1 or NSD2 or KMT5B or ASH1L or KMT2A or KMT5C or SETDB2 or SETD1B or SETDB1 or ENSG00000145391 or NSD3 or SUV39H2 or NSD1 or SETMAR or EHMT1 or SETD2 or KMT5A or SMYD3 or EHMT2.
- histone-N6-methyl-L-lysine + SAM -> [protein]-N6,N6-dimethyl-L-lysine + H+ + SAH in the nucleus. HMR_8026 (EC 2.1.1.43), encoded by (KMT2C and KMT2B) or (KMT2C and KMT2D) or KMT2E or SETD1A or SUV39H1 or DOT1L or EZH2 or EZH1 or NSD2 or KMT5B or ASH1L or KMT2A or KMT5C or SETDB2 or SETD1B or SETDB1 or ENSG00000145391 or NSD3 or SUV39H2 or NSD1 or SETMAR or EHMT1 or SETD2 or KMT5A or EHMT2.
- [protein]-N6,N6-dimethyl-L-lysine + SAM -> [protein]-N6,N6,N6-trimethyl-L-lysine + H+ + SAH in the nucleus. HMR_8027 (EC 2.1.1.43), encoded by (KMT2C and KMT2B) or (KMT2C and KMT2D) or KMT2E or SETD1A or SUV39H1 or DOT1L or EZH2 or EZH1 or NSD2 or KMT5B or ASH1L or KMT2A or KMT5C or SETDB2 or SETD1B or SETDB1 or ENSG00000145391 or NSD3 or SUV39H2 or NSD1 or SETMAR or EHMT1 or SETD2 or KMT5A or EHMT2.
- [protein]-N6,N6,N6-trimethyl-L-lysine + H2O -> H+ + N6,N6,N6-trimethyl-L-lysine + [protein] in the endoplasmic reticulum. HMR_8029 (EC 3.4.21.89, 3.4.-.-), encoded by SPCS1 and SPCS2 and SPCS3 and SEC11A and SEC11C.
- H+ + 3-hydroxy-N6,N6,N6-trimethyl-L-lysine -> glycine + 4-trimethylammoniobutanal in the mitochondria. Glycine Hydroxymethyltransferase, Mitochondrial (EC 2.1.2.1), encoded by SHMT2. PMID 627563.
- 2-oxoadipate + H+ + NADH <-> NAD+ + 2-Hydroxyadipic Acid in the cytosol. Hydroxylation of 2-Oxoadipate (EC 1.1.1.172), no gene assigned. PMID 21962087.
- H2O + Acetyl-L-Lysine <-> acetate + lysine in the cytosol. Hydrolysis of Acetyl-Lysine (EC 3.5.1.17), no gene assigned. PMID 21962087.
- [protein] + lysine -> [protein]-L-lysine + H2O in the cytosol. HMR_6974, no gene assigned.
- [protein]-L-lysine + SAM -> [protein]-N6-methyl-L-lysine + H+ + SAH in the cytosol. HMR 6975 (EC 2.1.1.43), encoded by (KMT2C and KMT2B) or (KMT2C and KMT2D) or KMT2E or SETD1A or SUV39H1 or DOT1L or NSD2 or KMT5B or ASH1L or KMT2A or KMT5C or SETDB2 or SETD1B or SETDB1 or ENSG00000145391 or NSD3 or SUV39H2 or NSD1 or SETMAR or EHMT1 or SETD2 or KMT5A or SMYD3 or EHMT2.
- [protein]-N6-methyl-L-lysine + SAM -> [protein]-N6,N6-dimethyl-L-lysine + H+ + SAH in the cytosol. S-Adenosyl-L-Methionine:Cytochrome-C-L-Lysine N6-Methyltransferase (EC 2.1.1.43), encoded by (KMT2C and KMT2B) or (KMT2C and KMT2D) or KMT2E or SETD1A or SUV39H1 or DOT1L or NSD2 or KMT5B or ASH1L or KMT2A or KMT5C or SETDB2 or SETD1B or SETDB1 or ENSG00000145391 or NSD3 or SUV39H2 or NSD1 or SETMAR or EHMT1 or SETD2 or KMT5A or SMYD3 or EHMT2.
- [protein]-N6,N6-dimethyl-L-lysine + SAM -> [protein]-N6,N6,N6-trimethyl-L-lysine + H+ + SAH in the cytosol. S-Adenosyl-L-Methionine:Cytochrome-C-L-Lysine N6-Methyltransferase (EC 2.1.1.43), encoded by (KMT2C and KMT2B) or (KMT2C and KMT2D) or KMT2E or SETD1A or SUV39H1 or DOT1L or NSD2 or KMT5B or ASH1L or KMT2A or KMT5C or SETDB2 or SETD1B or SETDB1 or ENSG00000145391 or NSD3 or SUV39H2 or NSD1 or SETMAR or EHMT1 or SETD2 or KMT5A or SMYD3 or EHMT2.
- [protein]-N6,N6,N6-trimethyl-L-lysine + H2O -> [protein] + H+ + N6,N6,N6-trimethyl-L-lysine in the cytosol. Signal Peptidase I (EC 3.4.21.89, 3.4.-.-), encoded by SPCS1 and SPCS2 and SPCS3 and SEC11A and SEC11C.
- carbamoyl-phosphate + lysine <-> H+ + Pi + Homocitrulline in the cytosol. Formation of Homocitrulline (EC 2.1.3.8), no gene assigned. PMID 21962087.
- acetyl-CoA + lysine -> CoA + H+ + Acetyl-L-Lysine in the mitochondria. Acetylation of Lysine, no gene assigned. PMID 21962087.
- AKG + H+ + lysine + NADPH -> H2O + NADP+ + saccharopine in the mitochondria. HMR_4288 (EC 1.5.1.8), encoded by AASS.
- H2O + NAD+ + saccharopine -> 2-aminoadipate 6-semialdehyde + glutamate + H+ + NADH in the mitochondria. HMR_4667 (EC 1.5.1.9), encoded by AASS or SCCPDH. PMID 235294, 4774398.
- 2-aminoadipate 6-semialdehyde + H2O + NAD+ -> 2 H+ + L-2-aminoadipate + NADH in the mitochondria. HMR_4739 (EC 1.2.1.31), encoded by ALDH7A1.
- 2-oxoadipate + glutamate <-> AKG + L-2-aminoadipate in the mitochondria. HMR_4597 (EC 2.6.1.39), encoded by AADAT. PMID 8087205.
- H2O + NADP+ + saccharopine -> 2-aminoadipate 6-semialdehyde + glutamate + H+ + NADPH in the mitochondria. HMR_4668 (EC 1.5.1.10), encoded by AASS. PMID 2117549.